blankName (saracardoso/Metabolic_Models): Fatty acid activation (cytosolic)
Organism: Homo sapiens
67 reactions and 17 genes.

- AMP + butyryl-CoA + PPi <=> ATP + butyrate + CoA in the cytosol. MAR00156 (EC 6.2.1.2), encoded by ACSM3 or ACSM2B or ACSM1 or ACSM5 or ACSM2A or ACSM4.
- AMP + pentanoyl-CoA + PPi <=> ATP + CoA + valeric acid in the cytosol. MAR00165 (EC 6.2.1.2), encoded by ACSM3 or ACSM2B or ACSM1 or ACSM5 or ACSM2A or ACSM4.
- AMP + hexanoyl-CoA + PPi <=> ATP + CoA + hexanoic acid in the cytosol. MAR00168 (EC 6.2.1.2), encoded by ACSM3 or ACSM2B or ACSM1 or ACSM5 or ACSM2A or ACSM4.
- AMP + heptanoyl-CoA + PPi => ATP + CoA + heptylic acid in the cytosol. MAR00171 (EC 6.2.1.2), encoded by ACSM3 or ACSM2B or ACSM1 or ACSM5 or ACSM2A or ACSM4. Closed in the default model.
- AMP + octanoyl-CoA + PPi <=> ATP + CoA + octanoic acid in the cytosol. MAR00174 (EC 6.2.1.2), encoded by ACSM3 or ACSM2B or ACSM1 or ACSM5 or ACSM2A or ACSM4.
- AMP + nonanoyl-CoA + PPi => ATP + CoA + nonanoic acid in the cytosol. MAR00177 (EC 6.2.1.2), encoded by ACSM3 or ACSM2B or ACSM1 or ACSM5 or ACSM2A or ACSM4. Closed in the default model.
- AMP + decanoyl-CoA + PPi <=> ATP + CoA + decanoic acid in the cytosol. MAR00180 (EC 6.2.1.2), encoded by ACSM3 or ACSM2B or ACSM1 or ACSM5 or ACSM2A or ACSM4.
- AMP + PPi + undecanoyl-CoA => ATP + CoA + undecylic acid in the cytosol. MAR00184 (EC 6.2.1.2), encoded by ACSM3 or ACSM2B or ACSM1 or ACSM5 or ACSM2A or ACSM4. Closed in the default model.
- AMP + lauroyl-CoA + PPi => ATP + CoA + lauric acid in the cytosol. MAR00188 (EC 6.2.1.3), encoded by ACSL4 or ACSBG1 or ACSL3 or ACSBG2 or SLC27A2 or ACSL1 or ACSL6 or ACSL5 or MEIKIN. Closed in the default model.
- AMP + PPi + tridecanoyl-CoA <=> ATP + CoA + tridecylic acid in the cytosol. MAR00192 (EC 6.2.1.3), encoded by ACSL4 or ACSBG1 or ACSL3 or ACSBG2 or SLC27A2 or ACSL1 or ACSL6 or ACSL5 or MEIKIN.
- AMP + myristoyl-CoA + PPi => ATP + CoA + myristic acid in the cytosol. MAR00196 (EC 6.2.1.3), encoded by ACSL4 or ACSBG1 or ACSL3 or ACSBG2 or SLC27A2 or ACSL1 or ACSL6 or ACSL5 or MEIKIN. Closed in the default model.
- (9E)-tetradecenoic acid + ATP + CoA <=> (9E)-tetradecenoyl-CoA + AMP + PPi in the cytosol. MAR00200 (EC 6.2.1.3), encoded by ACSL4 or ACSBG1 or ACSL3 or ACSBG2 or SLC27A2 or ACSL1 or ACSL6 or ACSL5 or MEIKIN.
- (7Z)-tetradecenoic acid + ATP + CoA <=> (7Z)-tetradecenoyl-CoA + AMP + PPi in the cytosol. MAR00204 (EC 6.2.1.3), encoded by ACSL4 or ACSBG1 or ACSL3 or ACSBG2 or SLC27A2 or ACSL1 or ACSL6 or ACSL5 or MEIKIN.
- 5-tetradecenoyl-CoA + AMP + PPi <=> ATP + CoA + physeteric acid in the cytosol. MAR00209 (EC 6.2.1.3), encoded by ACSL4 or ACSBG1 or ACSL3 or ACSBG2 or SLC27A2 or ACSL1 or ACSL6 or ACSL5 or MEIKIN.
- AMP + pentadecanoyl-CoA + PPi <=> ATP + CoA + pentadecylic acid in the cytosol. MAR00213 (EC 6.2.1.3), encoded by ACSL4 or ACSBG1 or ACSL3 or ACSBG2 or SLC27A2 or ACSL1 or ACSL6 or ACSL5 or MEIKIN.
- AMP + palmitoyl-CoA + PPi <=> ATP + CoA + palmitate in the cytosol. MAR00217 (EC 6.2.1.3), encoded by ACSL4 or ACSBG1 or ACSL3 or ACSBG2 or SLC27A2 or ACSL1 or ACSL6 or ACSL5 or MEIKIN. PMID 8584017, 10548543, 17379924, 17681178, 10548543.
- AMP + palmitoleoyl-CoA + PPi => ATP + CoA + palmitolate in the cytosol. MAR00226 (EC 6.2.1.3), encoded by ACSL4 or ACSBG1 or ACSL3 or ACSBG2 or SLC27A2 or ACSL1 or ACSL6 or ACSL5 or MEIKIN. PMID 8584017, 9784915, 10479480. Closed in the default model.
- 7-hexadecenoyl-CoA + AMP + PPi => 7-palmitoleic acid + ATP + CoA in the cytosol. MAR00233 (EC 6.2.1.3), encoded by ACSL4 or ACSBG1 or ACSL3 or ACSBG2 or SLC27A2 or ACSL1 or ACSL6 or ACSL5 or MEIKIN. Closed in the default model.
- AMP + heptadecanoyl-CoA + PPi <=> ATP + CoA + margaric acid in the cytosol. MAR00237 (EC 6.2.1.3), encoded by ACSL4 or ACSBG1 or ACSL3 or ACSBG2 or SLC27A2 or ACSL1 or ACSL6 or ACSL5 or MEIKIN.
- (10Z)-heptadecenoic acid + ATP + CoA <=> (10Z)-heptadecenoyl-CoA + AMP + PPi in the cytosol. MAR00241 (EC 6.2.1.3), encoded by ACSL4 or ACSBG1 or ACSL3 or ACSBG2 or SLC27A2 or ACSL1 or ACSL6 or ACSL5 or MEIKIN.
- 9-heptadecenoyl-CoA + AMP + PPi <=> 9-heptadecylenic acid + ATP + CoA in the cytosol. MAR00245 (EC 6.2.1.3), encoded by ACSL4 or ACSBG1 or ACSL3 or ACSBG2 or SLC27A2 or ACSL1 or ACSL6 or ACSL5 or MEIKIN.
- AMP + PPi + stearoyl-CoA <=> ATP + CoA + stearate in the cytosol. MAR00249 (EC 6.2.1.3), encoded by ACSL4 or ACSBG1 or ACOT2 or ACSL3 or ACSBG2 or SLC27A2 or ACSL1 or ACSL6 or ACOT4 or ACSL5 or MEIKIN. PMID 8584017.
- (13Z)-octadecenoic acid + ATP + CoA <=> (13Z)-octadecenoyl-CoA + AMP + PPi in the cytosol. MAR00255 (EC 6.2.1.3), encoded by ACSL4 or ACSBG1 or ACSL3 or ACSBG2 or SLC27A2 or ACSL1 or ACSL6 or ACSL5 or MEIKIN.
- (13Z)-octadecenoyl-CoA + AMP + PPi <=> (7Z)-octadecenoic acid + ATP + CoA in the cytosol. MAR00271 (EC 6.2.1.3), encoded by ACSL4 or ACSBG1 or ACSL3 or ACSBG2 or SLC27A2 or ACSL1 or ACSL6 or ACSL5 or MEIKIN.
- AMP + cis-vaccenoyl-CoA + PPi <=> ATP + cis-vaccenic acid + CoA in the cytosol. MAR00259 (EC 6.2.1.3), encoded by ACSL4 or ACSBG1 or ACSL3 or ACSBG2 or SLC27A2 or ACSL1 or ACSL6 or ACSL5 or MEIKIN.
- ATP + CoA + oleate => AMP + oleoyl-CoA + PPi in the cytosol. MAR00263 (EC 6.2.1.3), encoded by ACSL4 or ACSBG1 or ACSL3 or ACSBG2 or SLC27A2 or ACSL1 or ACSL6 or ACSL5 or MEIKIN. PMID 8584017.
- (9E)-octadecenoyl-CoA + AMP + PPi => ATP + CoA + elaidate in the cytosol. MAR00267 (EC 6.2.1.3), encoded by ACSL4 or ACSBG1 or ACSL3 or ACSBG2 or SLC27A2 or ACSL1 or ACSL6 or ACSL5 or MEIKIN. Closed in the default model.
- (6Z,9Z)-octadecadienoic acid + ATP + CoA <=> (6Z,9Z)-octadecadienoyl-CoA + AMP + PPi in the cytosol. MAR00275 (EC 6.2.1.3), encoded by ACSL4 or ACSBG1 or ACSL3 or ACSBG2 or SLC27A2 or ACSL1 or ACSL6 or ACSL5 or MEIKIN.
- AMP + nonadecanoyl-CoA + PPi <=> ATP + CoA + nonadecylic acid in the cytosol. MAR00279 (EC 6.2.1.3), encoded by ACSL4 or ACSBG1 or ACSL3 or ACSBG2 or SLC27A2 or ACSL1 or ACSL6 or ACSL5 or MEIKIN.
- AMP + eicosanoyl-CoA + PPi <=> ATP + CoA + eicosanoate in the cytosol. MAR00283 (EC 6.2.1.3), encoded by ACSL4 or ACSBG1 or ACSL3 or ACSBG2 or SLC27A2 or ACSL1 or ACSL6 or ACSL5 or MEIKIN.
- (13Z)-eicosenoic acid + ATP + CoA <=> (13Z)-eicosenoyl-CoA + AMP + PPi in the cytosol. MAR00289 (EC 6.2.1.3), encoded by ACSL4 or ACSBG1 or ACSL3 or ACSBG2 or SLC27A2 or ACSL1 or ACSL6 or ACSL5 or MEIKIN.
- (11Z)-eicosenoyl-CoA + AMP + PPi <=> ATP + cis-gondoic acid + CoA in the cytosol. MAR00293 (EC 6.2.1.3), encoded by ACSL4 or ACSBG1 or ACSL3 or ACSBG2 or SLC27A2 or ACSL1 or ACSL6 or ACSL5 or MEIKIN.
- 9-eicosenoic acid + ATP + CoA <=> 9-eicosenoyl-CoA + AMP + PPi in the cytosol. MAR00297 (EC 6.2.1.3), encoded by ACSL4 or ACSBG1 or ACSL3 or ACSBG2 or SLC27A2 or ACSL1 or ACSL6 or ACSL5 or MEIKIN.
- (8Z,11Z)-eicosadienoyl-CoA + AMP + PPi <=> 8,11-eicosadienoic acid + ATP + CoA in the cytosol. MAR00301 (EC 6.2.1.3), encoded by ACSL4 or ACSBG1 or ACSL3 or ACSBG2 or SLC27A2 or ACSL1 or ACSL6 or ACSL5 or MEIKIN.
- (5Z,8Z,11Z)-eicosatrienoyl-CoA + AMP + PPi <=> ATP + CoA + mead acid in the cytosol. MAR00305 (EC 6.2.1.3), encoded by ACSL4 or ACSBG1 or ACSL3 or ACSBG2 or SLC27A2 or ACSL1 or ACSL6 or ACSL5 or MEIKIN.
- AMP + heneicosanoyl-CoA + PPi <=> ATP + CoA + henicosanoic acid in the cytosol. MAR00309 (EC 6.2.1.3), encoded by ACSL4 or ACSBG1 or ACSL3 or ACSBG2 or SLC27A2 or ACSL1 or ACSL6 or ACSL5 or MEIKIN.
- AMP + docosanoyl-CoA + PPi <=> ATP + behenic acid + CoA in the cytosol. MAR00313 (EC 6.2.1.3), encoded by ACSL4 or ACSBG1 or ACSL3 or ACSBG2 or SLC27A2 or ACSL1 or ACSL6 or ACSL5 or MEIKIN.
- (13Z)-docosenoyl-CoA + AMP + PPi <=> ATP + cis-erucic acid + CoA in the cytosol. MAR00319 (EC 6.2.1.3), encoded by ACSL4 or ACSBG1 or ACSL3 or ACSBG2 or SLC27A2 or ACSL1 or ACSL6 or ACSL5 or MEIKIN.
- (11Z)-docosenoyl-CoA + AMP + PPi <=> ATP + cis-cetoleic acid + CoA in the cytosol. MAR00323 (EC 6.2.1.3), encoded by ACSL4 or ACSBG1 or ACSL3 or ACSBG2 or SLC27A2 or ACSL1 or ACSL6 or ACSL5 or MEIKIN.
- AMP + PPi + tricosanoyl-CoA => ATP + CoA + tricosanoic acid in the cytosol. MAR00327 (EC 6.2.1.3), encoded by ACSL4 or ACSBG1 or ACSL3 or ACSBG2 or SLC27A2 or ACSL1 or ACSL6 or ACSL5 or MEIKIN. Closed in the default model.
- AMP + PPi + tetracosanoyl-CoA <=> ATP + CoA + lignocerate in the cytosol. MAR00331 (EC 6.2.1.3), encoded by ACSL4 or ACSBG1 or ACSL3 or ACSBG2 or SLC27A2 or ACSL1 or ACSL6 or ACSL5 or MEIKIN.
- (15Z)-tetracosenoyl-CoA + AMP + PPi <=> ATP + CoA + nervonic acid in the cytosol. MAR00337 (EC 6.2.1.3), encoded by ACSL4 or ACSBG1 or ACSL3 or ACSBG2 or SLC27A2 or ACSL1 or ACSL6 or ACSL5 or MEIKIN.
- AMP + hexacosanoyl-CoA + PPi <=> ATP + cerotic acid + CoA in the cytosol. MAR00341 (EC 6.2.1.3), encoded by ACSL4 or ACSBG1 or ACSL3 or ACSBG2 or SLC27A2 or ACSL1 or ACSL6 or ACSL5 or MEIKIN.
- AMP + hexacosenoyl-CoA + PPi <=> ATP + CoA + ximenic acid in the cytosol. MAR00345 (EC 6.2.1.3), encoded by ACSL4 or ACSBG1 or ACSL3 or ACSBG2 or SLC27A2 or ACSL1 or ACSL6 or ACSL5 or MEIKIN.
- AMP + linolenoyl-CoA + PPi <=> ATP + CoA + linolenate in the cytosol. MAR00349 (EC 6.2.1.3), encoded by ACSL4 or ACSBG1 or ACSL3 or ACSBG2 or SLC27A2 or ACSL1 or ACSL6 or ACSL5 or MEIKIN.
- (6Z,9Z,12Z,15Z)-octadecatetraenoyl-CoA + AMP + PPi <=> ATP + CoA + stearidonic acid in the cytosol. MAR00353 (EC 6.2.1.3), encoded by ACSL4 or ACSBG1 or ACSL3 or ACSBG2 or SLC27A2 or ACSL1 or ACSL6 or ACSL5 or MEIKIN.
- (8Z,11Z,14Z,17Z)-eicosatetraenoyl-CoA + AMP + PPi <=> ATP + CoA + omega-3-arachidonic acid in the cytosol. MAR00357 (EC 6.2.1.3), encoded by ACSL4 or ACSBG1 or ACSL3 or ACSBG2 or SLC27A2 or ACSL1 or ACSL6 or ACSL5 or MEIKIN.
- (5Z,8Z,11Z,14Z,17Z)-eicosapentaenoyl-CoA + AMP + PPi <=> ATP + CoA + EPA in the cytosol. MAR00361 (EC 6.2.1.3), encoded by ACSL4 or ACSBG1 or ACSL3 or ACSBG2 or SLC27A2 or ACSL1 or ACSL6 or ACSL5 or MEIKIN. PMID 10479480, 9784915, 10479480, 9784915.
- (7Z,10Z,13Z,16Z,19Z)-docosapentaenoyl-CoA + AMP + PPi <=> ATP + CoA + DPA in the cytosol. MAR00365 (EC 6.2.1.3), encoded by ACSL4 or ACSBG1 or ACSL3 or ACSBG2 or SLC27A2 or ACSL1 or ACSL6 or ACSL5 or MEIKIN.
- (9Z,12Z,15Z,18Z,21Z)-TPA + ATP + CoA <=> (9Z,12Z,15Z,18Z,21Z)-tetracosapentaenoyl-CoA + AMP + PPi in the cytosol. MAR00369 (EC 6.2.1.3), encoded by ACSL4 or ACSBG1 or ACSL3 or ACSBG2 or SLC27A2 or ACSL1 or ACSL6 or ACSL5 or MEIKIN.
- (6Z,9Z,12Z,15Z,18Z,21Z)-THA + ATP + CoA <=> (6Z,9Z,12Z,15Z,18Z,21Z)-tetracosahexaenoyl-CoA + AMP + PPi in the cytosol. MAR00373 (EC 6.2.1.3), encoded by ACSL4 or ACSBG1 or ACSL3 or ACSBG2 or SLC27A2 or ACSL1 or ACSL6 or ACSL5 or MEIKIN. PMID 9784915, 9784915.
- (4Z,7Z,10Z,13Z,16Z,19Z)-docosahexaenoyl-CoA + AMP + PPi <=> ATP + CoA + DHA in the cytosol. MAR00377 (EC 6.2.1.3), encoded by ACSL4 or ACSBG1 or ACSL3 or ACSBG2 or SLC27A2 or ACSL1 or ACSL6 or ACSL5 or MEIKIN.
- (11Z,14Z,17Z)-eicosatrienoic acid + ATP + CoA <=> (11Z,14Z,17Z)-eicosatrienoyl-CoA + AMP + PPi in the cytosol. MAR00381 (EC 6.2.1.3), encoded by ACSL4 or ACSBG1 or ACSL3 or ACSBG2 or SLC27A2 or ACSL1 or ACSL6 or ACSL5 or MEIKIN.
- 13,16,19-docosatrienoic acid + ATP + CoA <=> 13,16,19-docosatrienoyl-CoA + AMP + PPi in the cytosol. MAR00385 (EC 6.2.1.3), encoded by ACSL4 or ACSBG1 or ACSL3 or ACSBG2 or SLC27A2 or ACSL1 or ACSL6 or ACSL5 or MEIKIN.
- 10,13,16,19-docosatetraenoic acid + ATP + CoA <=> 10,13,16,19-docosatetraenoyl-CoA + AMP + PPi in the cytosol. MAR00389 (EC 6.2.1.3), encoded by ACSL4 or ACSBG1 or ACSL3 or ACSBG2 or SLC27A2 or ACSL1 or ACSL6 or ACSL5 or MEIKIN.
- 12,15,18,21-tetracosatetraenoic acid + ATP + CoA => 12,15,18,21-tetracosatetraenoyl-CoA + AMP + PPi in the cytosol. MAR00393 (EC 6.2.1.3), encoded by ACSL4 or ACSBG1 or ACSL3 or ACSBG2 or SLC27A2 or ACSL1 or ACSL6 or ACSL5 or MEIKIN. Closed in the default model.
- AMP + linoleoyl-CoA + PPi <=> ATP + CoA + linoleate in the cytosol. MAR00397 (EC 6.2.1.3), encoded by ACSL4 or ACSBG1 or ACSL3 or ACSBG2 or SLC27A2 or ACSL1 or ACSL6 or ACSL5 or MEIKIN. PMID 8584017.
- AMP + gamma-linolenoyl-CoA + PPi <=> ATP + CoA + gamma-linolenate in the cytosol. MAR00401 (EC 6.2.1.3), encoded by ACSL4 or ACSBG1 or ACSL3 or ACSBG2 or SLC27A2 or ACSL1 or ACSL6 or ACSL5 or MEIKIN. PMID 8584017.
- AMP + dihomo-gamma-linolenoyl-CoA + PPi <=> ATP + CoA + dihomo-gamma-linolenate in the cytosol. MAR00405 (EC 6.2.1.3), encoded by ACSL4 or ACSBG1 or ACSL3 or ACSBG2 or SLC27A2 or ACSL1 or ACSL6 or ACSL5 or MEIKIN.
- AMP + arachidonyl-CoA + PPi <=> arachidonate + ATP + CoA in the cytosol. MAR00409 (EC 6.2.1.3), encoded by ACSL4 or ACSBG1 or ACSL3 or ACSBG2 or SLC27A2 or ACSL1 or ACSL6 or ACSL5 or MEIKIN. PMID 8584017, 12525535, 11889465.
- (7Z,10Z,13Z,16Z)-docosatetraenoyl-CoA + AMP + PPi <=> adrenic acid + ATP + CoA in the cytosol. MAR00413 (EC 6.2.1.3), encoded by ACSL4 or ACSBG1 or ACSL3 or ACSBG2 or SLC27A2 or ACSL1 or ACSL6 or ACSL5 or MEIKIN.
- (9Z,12Z,15Z,18Z)-TTA + ATP + CoA <=> (9Z,12Z,15Z,18Z)-tetracosatetraenoyl-CoA + AMP + PPi in the cytosol. MAR00417 (EC 6.2.1.3), encoded by ACSL4 or ACSBG1 or ACSL3 or ACSBG2 or SLC27A2 or ACSL1 or ACSL6 or ACSL5 or MEIKIN.
- (6Z,9Z,12Z,15Z,18Z)-TPA + ATP + CoA <=> (6Z,9Z,12Z,15Z,18Z)-tetracosapentaenoyl-CoA + AMP + PPi in the cytosol. MAR00421 (EC 6.2.1.3), encoded by ACSL4 or ACSBG1 or ACSL3 or ACSBG2 or SLC27A2 or ACSL1 or ACSL6 or ACSL5 or MEIKIN. PMID 10479480, 9784915, 10479480, 9784915.
- (4Z,7Z,10Z,13Z,16Z)-DPA + ATP + CoA <=> (4Z,7Z,10Z,13Z,16Z)-docosapentaenoyl-CoA + AMP + PPi in the cytosol. MAR00425 (EC 6.2.1.3), encoded by ACSL4 or ACSBG1 or ACSL3 or ACSBG2 or SLC27A2 or ACSL1 or ACSL6 or ACSL5 or MEIKIN.
- (11Z,14Z)-eicosadienoic acid + ATP + CoA <=> (11Z,14Z)-eicosadienoyl-CoA + AMP + PPi in the cytosol. MAR00429 (EC 6.2.1.3), encoded by ACSL4 or ACSBG1 or ACSL3 or ACSBG2 or SLC27A2 or ACSL1 or ACSL6 or ACSL5 or MEIKIN.
- (13Z,16Z)-docosadienoic acid + ATP + CoA <=> (13Z,16Z)-docosadienoyl-CoA + AMP + PPi in the cytosol. MAR00433 (EC 6.2.1.3), encoded by ACSL4 or ACSBG1 or ACSL3 or ACSBG2 or SLC27A2 or ACSL1 or ACSL6 or ACSL5 or MEIKIN.
- 10,13,16-docosatrienoyl-CoA + AMP + PPi <=> 10,13,16-docosatriynoic acid + ATP + CoA in the cytosol. MAR00437 (EC 6.2.1.3), encoded by ACSL4 or ACSBG1 or ACSL3 or ACSBG2 or SLC27A2 or ACSL1 or ACSL6 or ACSL5 or MEIKIN.